EMBL GEMs Abiotrophia defectiva ATCC 49176: Pentose phosphate pathway
Organism: Abiotrophia defectiva ATCC 49176
9 reactions and 8 genes.
The model file names no subsystems; reactions are grouped by the subsystem or pathway that their identifiers have in BiGG, VMH, KEGG or MetaCyc, so a group may be only a fragment of its pathway.

reaction | equation | compartment | EC | gene rule | PMID
G6PDH2r: Glucose 6-phosphate dehydrogenase | D-Glucose 6-phosphate + NADP+ ⇌ 6-phospho-D-glucono-1,5-lactone + H+ + NADPH | cytosol | 1.1.1.49 | zwf [WP_035363864_1] | -
PGL: 6-phosphogluconolactonase | 6-phospho-D-glucono-1,5-lactone + H2O → 6-Phospho-D-gluconate + H+ | cytosol | 3.1.1.31 | FOC79_RS01525 [WP_023391073_1] | -
GND: Phosphogluconate dehydrogenase | 6-Phospho-D-gluconate + NADP+ → CO2 + NADPH + D-Ribulose 5-phosphate | cytosol | 1.1.1.44 | gndA [WP_023391960_1] | -
RPE: Ribulose 5-phosphate 3-epimerase | D-Ribulose 5-phosphate ⇌ D-Xylulose 5-phosphate | cytosol | 5.1.3.1 | rpe [WP_023390777_1] | -
TKT1: Transketolase | Alpha-D-Ribose 5-phosphate + D-Xylulose 5-phosphate ⇌ Glyceraldehyde 3-phosphate + Sedoheptulose 7-phosphate | cytosol | 2.2.1.1 | tkt [WP_035363995_1] | -
TALA: Transaldolase | Glyceraldehyde 3-phosphate + Sedoheptulose 7-phosphate ⇌ D-Erythrose 4-phosphate + D-Fructose 6-phosphate | cytosol | 2.2.1.2 | FOC79_RS05790 [WP_023392428_1] | -
TKT2: Transketolase | D-Erythrose 4-phosphate + D-Xylulose 5-phosphate ⇌ D-Fructose 6-phosphate + Glyceraldehyde 3-phosphate | cytosol | 2.2.1.1 | tkt [WP_035363995_1] | -
RPI: Ribose-5-phosphate isomerase | Alpha-D-Ribose 5-phosphate ⇌ D-Ribulose 5-phosphate | cytosol | 5.3.1.6 | rpiA [WP_023391119_1] | -
G6PI: Glucose 6 phosphate isomerase | D-Glucose 6-phosphate ⇌ Beta D glucose 6 phosphate | cytosol | 5.3.1.9 | FOC79_RS05525 [WP_023392267_1] | -